tetrahydrofolate biosynthesis in an organism or community that the file does not name
Subsystem of filtered-Reactions.tbl (DriesClose/Validation-PaRMMoSaHN), a genome-scale metabolic model of an organism or community that the file does not name. It holds 8 reactions and 5 genes.

1. 10-Formyltetrahydrofolate:L-glutamate ligase (ADP-forming), EC 6.3.2.12
   ATP + L-Glutamate + 10-Formyltetrahydrofolate => Phosphate + H+ + ADP + 10-Formyl-THF-L-glutamate  (cytosol)
   Genes: EGBHEG_00145

2. 7,8-dihydropteroate:L-glutamate ligase (ADP-forming), EC 6.3.2.12
   ATP + L-Glutamate + Dihydropteroate => Phosphate + H+ + ADP + Dihydrofolate  (cytosol)
   Genes: EGBHEG_00145

3. 5,6,7,8-Tetrahydrofolate:NAD+ oxidoreductase, EC 1.5.1.3, 1.5.1.4
   NAD + Tetrahydrofolate <=> H+ + NADH + Dihydrofolate  (cytosol)
   Genes: EGBHEG_06305 or EGBHEG_07070 or EGBHEG_08705 or EGBHEG_26550

4. 5,6,7,8-Tetrahydrofolate:NADP+ oxidoreductase, EC 1.5.1.3, 1.5.1.4
   NADP + Tetrahydrofolate <=> H+ + NADPH + Dihydrofolate  (cytosol)
   Genes: EGBHEG_06305 or EGBHEG_07070 or EGBHEG_08705 or EGBHEG_26550

5. Dihydrofolate:NAD+ oxidoreductase, EC 1.5.1.3, 1.5.1.4
   NAD + Dihydrofolate <=> H+ + NADH + Folate  (cytosol)
   Genes: EGBHEG_06305 or EGBHEG_07070 or EGBHEG_08705 or EGBHEG_26550

6. Dihydrofolate:NADP+ oxidoreductase, EC 1.5.1.3, 1.5.1.4
   H+ + NADPH + Folate => NADP + Dihydrofolate  (cytosol)
   Genes: EGBHEG_06305 or EGBHEG_07070 or EGBHEG_08705 or EGBHEG_26550

7. 5,6,7,8-tetrahydrofolate:NADP+ oxidoreductase, EC 1.5.1.3, 1.5.1.4
   2 H+ + 2 NADPH + Folate => 2 NADP + Tetrahydrofolate  (cytosol)
   Genes: EGBHEG_06305 or EGBHEG_07070 or EGBHEG_08705 or EGBHEG_26550

8. 5,6,7,8-Tetrahydrofolate:NAD+ oxidoreductase, EC 1.5.1.3, 1.5.1.4
   2 H+ + 2 NADH + Folate => 2 NAD + Tetrahydrofolate  (cytosol)
   Genes: EGBHEG_06305 or EGBHEG_07070 or EGBHEG_08705 or EGBHEG_26550